blankName (saracardoso/Metabolic_Models): Acylglycerides metabolism
Organism: Homo sapiens
21 reactions and 39 genes.

- chylomicron → chylomicron remnant + 77243 TAG-chylomicron pool in the extracellular. MAR00001 (EC 3.1.1.34, 3.1.1.23), encoded by MGLL or ABHD12 or SDC1 or HSPG2 or ABHD6 or LPL or GPIHBP1. PMID 3942763, 1279089, 5057882, 8728311, 16200213. Closed in the default model.
- H2O + TAG-chylomicron pool → 1,2-diacylglycerol-chylomicron pool + fatty acid-chylomicron pool in the extracellular. MAR00002 (EC 3.1.1.34), encoded by LPL. Closed in the default model.
- 1,2-diacylglycerol-chylomicron pool + H2O → 1-acylglycerol-chylomicron pool + fatty acid-chylomicron pool in the extracellular. MAR00003 (EC 3.1.1.3), encoded by PNPLA4 or LIPE or PNPLA3 or LIPG or AADAC or DAGLA or DAGLB or LIPC or CEL or PNLIP or PNPLA2 or LIPF or PNLIPRP1 or PNLIPRP3 or PNLIPRP2. PMID 11040182, 1379598, 11812220, 15224187. Closed in the default model.
- 1-acylglycerol-chylomicron pool + H2O → glycerol + fatty acid-chylomicron pool in the cytosol. MAR00005 (EC 3.1.1.23), encoded by MGLL or ABHD12 or ABHD6. PMID 2318975, 15272052, 8526865, 889853, 9341166. Closed in the default model.
- FAD + sn-glycerol-3-phosphate → DHAP + FADH2 in the mitochondria. MAR00449 (EC 1.1.5.3), encoded by GPD2. PMID 7821823, 8687421, 8163052. Closed in the default model.
- 1,2-diacylglycerol-LD-PI pool + H2O → 1-acylglycerol-LD-PI pool + H+ + fatty acid pool in the cytosol. MAR00668 (EC 3.1.1.3), encoded by PNPLA4 or LIPE or PNPLA3 or LIPG or AADAC or DAGLA or DAGLB or LIPC or CEL or PNLIP or PNPLA2 or LIPF or PNLIPRP1 or PNLIPRP3 or PNLIPRP2. PMID 11812220, 15224187.
- 1-acylglycerol-LD-PI pool + H2O → glycerol + H+ + fatty acid pool in the cytosol. MAR00683 (EC 3.1.1.23), encoded by MGLL or ABHD12 or ABHD6. PMID 15272052, 8526865, 889853, 9341166.
- 1,2-diacylglycerol-LD-PC pool + H2O → 1-acylglycerol-LD-PC pool + H+ + fatty acid pool in the cytosol. MAR00669 (EC 3.1.1.3), encoded by PNPLA4 or LIPE or PNPLA3 or LIPG or AADAC or DAGLA or DAGLB or LIPC or CEL or PNLIP or PNPLA2 or LIPF or PNLIPRP1 or PNLIPRP3 or PNLIPRP2. PMID 11812220, 15224187.
- 1-acylglycerol-LD-PC pool + H2O → glycerol + H+ + fatty acid pool in the cytosol. MAR00680 (EC 3.1.1.23), encoded by MGLL or ABHD12 or ABHD6. PMID 15272052, 8526865, 889853, 9341166. Closed in the default model.
- 1,2-diacylglycerol-LD-PE pool + H2O → 1-acylglycerol-LD-PE pool + H+ + fatty acid pool in the cytosol. MAR00670 (EC 3.1.1.3), encoded by PNPLA4 or LIPE or PNPLA3 or LIPG or AADAC or DAGLA or DAGLB or LIPC or CEL or PNLIP or PNPLA2 or LIPF or PNLIPRP1 or PNLIPRP3 or PNLIPRP2. PMID 11812220, 15224187.
- 1-acylglycerol-LD-PE pool + H2O → glycerol + H+ + fatty acid pool in the cytosol. MAR00681 (EC 3.1.1.23), encoded by MGLL or ABHD12 or ABHD6. PMID 15272052, 8526865, 889853, 9341166.
- 1,2-diacylglycerol-LD-PS pool + H2O → 1-acylglycerol-LD-PS pool + H+ + fatty acid pool in the cytosol. MAR00671 (EC 3.1.1.3), encoded by PNPLA4 or LIPE or PNPLA3 or LIPG or AADAC or DAGLA or DAGLB or LIPC or CEL or PNLIP or PNPLA2 or LIPF or PNLIPRP1 or PNLIPRP3 or PNLIPRP2. PMID 11812220, 15224187.
- 1-acylglycerol-LD-PS pool + H2O → glycerol + H+ + fatty acid pool in the cytosol. MAR00682 (EC 3.1.1.23), encoded by MGLL or ABHD12 or ABHD6. PMID 15272052, 8526865, 889853, 9341166. Closed in the default model.
- 1,2-diacylglycerol-LD-SM pool + H2O → 1-acylglycerol-LD-SM pool + H+ + fatty acid pool in the cytosol. MAR00672 (EC 3.1.1.3), encoded by PNPLA4 or LIPE or PNPLA3 or LIPG or AADAC or DAGLA or DAGLB or LIPC or CEL or PNLIP or PNPLA2 or LIPF or PNLIPRP1 or PNLIPRP3 or PNLIPRP2. PMID 11812220, 15224187.
- 1-acylglycerol-LD-SM pool + H2O → glycerol + H+ + fatty acid pool in the cytosol. MAR00684 (EC 3.1.1.23), encoded by MGLL or ABHD12 or ABHD6. PMID 15272052, 8526865, 889853, 9341166. Closed in the default model.
- DHAP + acyl-CoA pool → acylglycerone-phosphate + CoA in the cytosol. MAR07588 (EC 2.3.1.42), encoded by GNPAT.
- 1,2-diacylglycerol-LD-TAG pool + ATP → ADP + H+ + phosphatidate-LD-TAG pool in the cytosol. MAR00604 (EC 2.7.1.107), encoded by DGKG or DGKA or DGKD or DGKH or DGKB or DGKQ or DGKZ or DGKE or DGKI or DGKK. Closed in the default model.
- 1,2-diacylglycerol-LD-TAG pool + acyl-CoA pool → CoA + TAG-LD pool in the cytosol. MAR00605 (EC 2.3.1.20, 2.3.1.22), encoded by DGAT2 or MOGAT3 or MOGAT1 or MOGAT2 or DGAT1. PMID 9789033. Closed in the default model.
- H2O + TAG-LD pool → 1,2-diacylglycerol-LD-TAG pool + H+ + fatty acid pool in the cytosol. MAR00665 (EC 3.1.1.3), encoded by PNPLA4 or LIPE or PNPLA3 or LIPG or AADAC or DAGLA or DAGLB or LIPC or CEL or PNLIP or PNPLA2 or LIPF or PNLIPRP1 or PNLIPRP3 or PNLIPRP2. PMID 11812220, 15224187. Closed in the default model.
- 1,2-diacylglycerol-LD-TAG pool + H2O → 1-acylglycerol-LD-TG1 pool + H+ + fatty acid pool in the cytosol. MAR00667 (EC 3.1.1.3), encoded by PNPLA4 or LIPE or PNPLA3 or LIPG or AADAC or DAGLA or DAGLB or LIPC or CEL or PNLIP or PNPLA2 or LIPF or PNLIPRP1 or PNLIPRP3 or PNLIPRP2. PMID 11812220, 15224187.
- 1-acylglycerol-LD-TG1 pool + H2O → glycerol + H+ + fatty acid pool in the cytosol. MAR00679 (EC 3.1.1.23), encoded by MGLL or ABHD12 or ABHD6. PMID 15272052, 8526865, 889853, 9341166. Closed in the default model.

Genes: MGLL, ABHD12, SDC1, HSPG2, ABHD6, LPL, GPIHBP1, PNPLA4, LIPE, PNPLA3, LIPG, AADAC, DAGLA, DAGLB, LIPC, CEL, PNLIP, PNPLA2, LIPF, PNLIPRP1, PNLIPRP3, PNLIPRP2, GPD2, DGKG, DGKA, DGKD, DGKH, DGKB, DGKQ, DGKZ, DGKE, DGKI, DGKK, DGAT2, MOGAT3, MOGAT1, MOGAT2, DGAT1, GNPAT